ecModel (SysBioChalmers/EnzymeConstrained_humanModels): Transport (part 57 of 114)
Organism: Homo sapiens
21726 reactions and 2353 genes.
The model file names no subsystems; reactions are grouped by the subsystem or pathway that their identifiers have in BiGG, VMH, KEGG or MetaCyc, so a group may be only a fragment of its pathway.

reaction | equation | compartment | EC | gene rule | PMID
HMR_7488No2: (No2) | 2.00321e-07 prot_Q8WVB3 [extracellular] + pmet_HMR_7488 [lysosome] -> keratan sulfate II (core 2-linked), degradation product 5 [lysosome] + 2 N-acetylglucosamine [lysosome] + sulfate [lysosome] | several | - | HEXD | -
HMR_7488No3: (No3) | 2.00321e-07 prot_P06865 [extracellular] + pmet_HMR_7488 [lysosome] -> keratan sulfate II (core 2-linked), degradation product 5 [lysosome] + 2 N-acetylglucosamine [lysosome] + sulfate [lysosome] | several | - | HEXA | -
HMR_7489No1: (No1) | 2.00321e-07 prot_P07686 [extracellular] + pmet_HMR_7489 [lysosome] -> keratan sulfate II (core 2-linked), degradation product 5 [lysosome] + 2 N-acetylglucosamine [lysosome] | several | - | HEXB | -
HMR_7489No2: (No2) | 2.00321e-07 prot_Q8WVB3 [extracellular] + pmet_HMR_7489 [lysosome] -> keratan sulfate II (core 2-linked), degradation product 5 [lysosome] + 2 N-acetylglucosamine [lysosome] | several | - | HEXD | -
HMR_7489No3: (No3) | 2.00321e-07 prot_P06865 [extracellular] + pmet_HMR_7489 [lysosome] -> keratan sulfate II (core 2-linked), degradation product 5 [lysosome] + 2 N-acetylglucosamine [lysosome] | several | - | HEXA | -
HMR_8643No1: (No1) | pmet_HMR_8643 [cytosol] + 4.26694e-07 prot_Q6NT32 [extracellular] -> benzoate [cytosol] + ecgonine-methyl ester [cytosol] | several | - | CES5A | -
HMR_8643No2: (No2) | pmet_HMR_8643 [cytosol] + 4.26694e-07 prot_Q6UWW8 [extracellular] -> benzoate [cytosol] + ecgonine-methyl ester [cytosol] | several | - | CES3 | -
HMR_8643No3: (No3) | pmet_HMR_8643 [cytosol] + 1.19577e-07 prot_O00748 [extracellular] -> benzoate [cytosol] + ecgonine-methyl ester [cytosol] | several | - | CES2 | -
HMR_8643No4: (No4) | pmet_HMR_8643 [cytosol] + 4.26694e-07 prot_P23141 [extracellular] -> benzoate [cytosol] + ecgonine-methyl ester [cytosol] | several | - | CES1 | -
HMR_1599No1: (No1) | 0.0036075 prot_P52895 [extracellular] + pmet_HMR_1599 [cytosol] -> 5beta-cholestan-3alpha,7alpha,12alpha-triol [cytosol] + NADP+ [cytosol] | several | - | AKR1C2 | -
HMR_1599No2: (No2) | 0.00019425 prot_Q04828 [extracellular] + pmet_HMR_1599 [cytosol] -> 5beta-cholestan-3alpha,7alpha,12alpha-triol [cytosol] + NADP+ [cytosol] | several | - | AKR1C1 | -
HMR_1599No3: (No3) | 0.0036075 prot_P42330 [extracellular] + pmet_HMR_1599 [cytosol] -> 5beta-cholestan-3alpha,7alpha,12alpha-triol [cytosol] + NADP+ [cytosol] | several | - | AKR1C3 | -
HMR_1599No4: (No4) | 0.0036075 prot_P17516 [extracellular] + pmet_HMR_1599 [cytosol] -> 5beta-cholestan-3alpha,7alpha,12alpha-triol [cytosol] + NADP+ [cytosol] | several | - | AKR1C4 | -
HMR_1619No1: (No1) | pmet_HMR_1619 [cytosol] + 0.000178148 prot_Q9Y2P5 [extracellular] -> 3alpha,7alpha,12alpha-trihydroxy-5beta-cholestanate [endoplasmic reticulum] | several | - | SLC27A5 | -
HMR_1619No2: (No2) | 0.000231481 prot_O14975 [extracellular] + pmet_HMR_1619 [cytosol] -> 3alpha,7alpha,12alpha-trihydroxy-5beta-cholestanate [endoplasmic reticulum] | several | - | SLC27A2 | -
HMR_1620No1: (No1) | 0.000178148 prot_Q9Y2P5 [extracellular] + pmet_HMR_1620 [cytosol] -> 3alpha,7alpha,12alpha-trihydroxy-5beta-cholestanate [mitochondria] | several | - | SLC27A5 | -
HMR_1620No2: (No2) | 0.000231481 prot_O14975 [extracellular] + pmet_HMR_1620 [cytosol] -> 3alpha,7alpha,12alpha-trihydroxy-5beta-cholestanate [mitochondria] | several | - | SLC27A2 | -
HMR_1624No1: (No1) | 0.000178148 prot_Q9Y2P5 [extracellular] + pmet_HMR_1624 [endoplasmic reticulum] -> 25(R)THCA-CoA [endoplasmic reticulum] + AMP [endoplasmic reticulum] + PPi [endoplasmic reticulum] | several | - | SLC27A5 | -
HMR_1624No2: (No2) | 0.00957854 prot_O14975 [extracellular] + pmet_HMR_1624 [endoplasmic reticulum] -> 25(R)THCA-CoA [endoplasmic reticulum] + AMP [endoplasmic reticulum] + PPi [endoplasmic reticulum] | several | - | SLC27A2 | -
HMR_1625No1: (No1) | 0.000178148 prot_Q9Y2P5 [extracellular] + pmet_HMR_1625 [peroxisome] -> 25(R)THCA-CoA [peroxisome] + AMP [peroxisome] + PPi [peroxisome] | several | - | SLC27A5 | -
HMR_1625No2: (No2) | 0.00957854 prot_O14975 [extracellular] + pmet_HMR_1625 [peroxisome] -> 25(R)THCA-CoA [peroxisome] + AMP [peroxisome] + PPi [peroxisome] | several | - | SLC27A2 | -
HMR_1627No1: (No1) | 0.000178148 prot_Q9Y2P5 [extracellular] + pmet_HMR_1627 [cytosol] -> 25(R)THCA-CoA [cytosol] + AMP [cytosol] + PPi [cytosol] | several | - | SLC27A5 | -
HMR_1627No2: (No2) | 0.00957854 prot_O14975 [extracellular] + pmet_HMR_1627 [cytosol] -> 25(R)THCA-CoA [cytosol] + AMP [cytosol] + PPi [cytosol] | several | - | SLC27A2 | -
HMR_1637No1: (No1) | 12.8601 prot_O15254 [extracellular] + pmet_HMR_1637 [mitochondria] -> 3alpha,7alpha,12alpha-trihydroxy-5beta-cholest-24-enoyl-CoA [mitochondria] + H2O2 [mitochondria] | several | - | ACOX3 | -
HMR_1637No2: (No2) | 12.8601 prot_Q15067 [extracellular] + pmet_HMR_1637 [mitochondria] -> 3alpha,7alpha,12alpha-trihydroxy-5beta-cholest-24-enoyl-CoA [mitochondria] + H2O2 [mitochondria] | several | - | ACOX1 | -
HMR_1638No1: (No1) | 12.8601 prot_O15254 [extracellular] + pmet_HMR_1638 [peroxisome] -> 3alpha,7alpha,12alpha-trihydroxy-5beta-cholest-24-enoyl-CoA [peroxisome] + FAD [peroxisome] + 2 H2O [peroxisome] | several | - | ACOX3 | -
HMR_1638No2: (No2) | 12.8601 prot_Q15067 [extracellular] + pmet_HMR_1638 [peroxisome] -> 3alpha,7alpha,12alpha-trihydroxy-5beta-cholest-24-enoyl-CoA [peroxisome] + FAD [peroxisome] + 2 H2O [peroxisome] | several | - | ACOX1 | -
HMR_1639No1: (No1) | 12.8601 prot_O15254 [extracellular] + pmet_HMR_1639 [peroxisome] -> 3alpha,7alpha,12alpha-trihydroxy-5beta-cholest-24-enoyl-CoA [peroxisome] + H2O2 [peroxisome] | several | - | ACOX3 | -
HMR_1639No2: (No2) | 12.8601 prot_Q15067 [extracellular] + pmet_HMR_1639 [peroxisome] -> 3alpha,7alpha,12alpha-trihydroxy-5beta-cholest-24-enoyl-CoA [peroxisome] + H2O2 [peroxisome] | several | - | ACOX1 | -
HMR_1646No1: (No1) | 1.52877e-07 prot_Q08426 [extracellular] + pmet_HMR_1646 [peroxisome] -> 3alpha,7alpha,12alpha-trihydroxy-5beta-24-oxocholestanoyl-CoA [peroxisome] + H+ [peroxisome] + NADH [peroxisome] | several | - | EHHADH | -
HMR_1646No2: (No2) | 1.41723e-06 prot_P51659 [extracellular] + pmet_HMR_1646 [peroxisome] -> 3alpha,7alpha,12alpha-trihydroxy-5beta-24-oxocholestanoyl-CoA [peroxisome] + H+ [peroxisome] + NADH [peroxisome] | several | - | HSD17B4 | -
HMR_1652No1: (No1) | 1.87688e-05 prot_P09110 [extracellular] + pmet_HMR_1652 [peroxisome] -> choloyl-CoA [peroxisome] + propanoyl-CoA [peroxisome] | several | - | ACAA1 | -
HMR_1652No2: (No2) | pmet_HMR_1652 [peroxisome] + 9.4162e-06 prot_P22307 [extracellular] -> choloyl-CoA [peroxisome] + propanoyl-CoA [peroxisome] | several | - | SCP2 | -
HMR_1652No3: (No3) | 1.87688e-05 prot_Q9ULV0 [extracellular] + pmet_HMR_1652 [peroxisome] -> choloyl-CoA [peroxisome] + propanoyl-CoA [peroxisome] | several | - | MYO5B | -
HMR_1653No1: (No1) | 1.87688e-05 prot_P09110 [extracellular] + pmet_HMR_1653 [mitochondria] -> choloyl-CoA [mitochondria] + propanoyl-CoA [mitochondria] | several | - | ACAA1 | -
HMR_1653No2: (No2) | 9.4162e-06 prot_P22307 [extracellular] + pmet_HMR_1653 [mitochondria] -> choloyl-CoA [mitochondria] + propanoyl-CoA [mitochondria] | several | - | SCP2 | -
HMR_1653No3: (No3) | 1.87688e-05 prot_Q9ULV0 [extracellular] + pmet_HMR_1653 [mitochondria] -> choloyl-CoA [mitochondria] + propanoyl-CoA [mitochondria] | several | - | MYO5B | -
HMR_1659No1: (No1) | 2.80584e-05 prot_P51553 [extracellular] + pmet_HMR_1659 [cytosol] -> ADP [cytosol] + choloyl-CoA [peroxisome] + Pi [cytosol] | several | - | IDH3G | -
HMR_1659No2: (No2) | pmet_HMR_1659 [cytosol] + 2.80584e-05 prot_Q76G19 [extracellular] -> ADP [cytosol] + choloyl-CoA [peroxisome] + Pi [cytosol] | several | - | PDZD4 | -
HMR_1659No3: (No3) | pmet_HMR_1659 [cytosol] + 2.80584e-05 prot_P33897 [extracellular] -> ADP [cytosol] + choloyl-CoA [peroxisome] + Pi [cytosol] | several | - | ABCD1 | -
HMR_1659No4: (No4) | pmet_HMR_1659 [cytosol] + 2.80584e-05 prot_P48029 [extracellular] -> ADP [cytosol] + choloyl-CoA [peroxisome] + Pi [cytosol] | several | - | SLC6A8 | -
HMR_1659No5: (No5) | pmet_HMR_1659 [cytosol] + 2.80584e-05 prot_Q6P2M8 [extracellular] -> ADP [cytosol] + choloyl-CoA [peroxisome] + Pi [cytosol] | several | - | PNCK | -
HMR_1659No6: (No6) | 1.07666e-06 prot_Q99956 [extracellular] + pmet_HMR_1659 [cytosol] -> ADP [cytosol] + choloyl-CoA [peroxisome] + Pi [cytosol] | several | - | DUSP9 | -
HMR_1659No7: (No7) | pmet_HMR_1659 [cytosol] + 2.80584e-05 prot_P51571 [extracellular] -> ADP [cytosol] + choloyl-CoA [peroxisome] + Pi [cytosol] | several | - | SSR4 | -
HMR_1659No8: (No8) | pmet_HMR_1659 [cytosol] + 1.73611 prot_Q9UPE1 [extracellular] -> ADP [cytosol] + choloyl-CoA [peroxisome] + Pi [cytosol] | several | - | SRPK3 | -
HMR_1659No9: (No9) | pmet_HMR_1659 [cytosol] + 2.80584e-05 prot_P51572 [extracellular] -> ADP [cytosol] + choloyl-CoA [peroxisome] + Pi [cytosol] | several | - | BCAP31 | -
HMR_1659No10: (No10) | pmet_HMR_1659 [cytosol] + 2.80584e-05 prot_Q9ULL4 [extracellular] -> ADP [cytosol] + choloyl-CoA [peroxisome] + Pi [cytosol] | several | - | PLXNB3 | -
HMR_1659No11: (No11) | pmet_HMR_1659 [cytosol] + 2.80584e-05 prot_P32004 [extracellular] -> ADP [cytosol] + choloyl-CoA [peroxisome] + Pi [cytosol] | several | - | L1CAM | -
HMR_1665No1: (No1) | 0.000178148 prot_Q9Y2P5 [extracellular] + pmet_HMR_1665 [peroxisome] -> cholate [cytosol] | several | - | SLC27A5 | -
HMR_1665No2: (No2) | 0.000231481 prot_O14975 [extracellular] + pmet_HMR_1665 [peroxisome] -> cholate [cytosol] | several | - | SLC27A2 | -
HMR_1666No1: (No1) | 0.000178148 prot_Q9Y2P5 [extracellular] + pmet_HMR_1666 [mitochondria] -> cholate [cytosol] | several | - | SLC27A5 | -
HMR_1666No2: (No2) | 0.000231481 prot_O14975 [extracellular] + pmet_HMR_1666 [mitochondria] -> cholate [cytosol] | several | - | SLC27A2 | -
HMR_1684No1: (No1) | 0.00649773 prot_Q8IWW8 [extracellular] + pmet_HMR_1684 [cytosol] -> 5beta-cholestane-3alpha,7alpha,26-triol [cytosol] + NAD+ [cytosol] | several | - | ADHFE1 | -
HMR_1684No2: (No2) | 3.12813e-05 prot_P28332 [extracellular] + pmet_HMR_1684 [cytosol] -> 5beta-cholestane-3alpha,7alpha,26-triol [cytosol] + NAD+ [cytosol] | several | - | ADH6 | -
HMR_1684No3: (No3) | 3.12813e-05 prot_P07327 [extracellular] + pmet_HMR_1684 [cytosol] -> 5beta-cholestane-3alpha,7alpha,26-triol [cytosol] + NAD+ [cytosol] | several | - | ADH1A | -
HMR_1684No4: (No4) | 3.12813e-05 prot_P40394 [extracellular] + pmet_HMR_1684 [cytosol] -> 5beta-cholestane-3alpha,7alpha,26-triol [cytosol] + NAD+ [cytosol] | several | - | ADH7 | -
HMR_1684No5: (No5) | 3.12813e-05 prot_P00325 [extracellular] + pmet_HMR_1684 [cytosol] -> 5beta-cholestane-3alpha,7alpha,26-triol [cytosol] + NAD+ [cytosol] | several | - | ADH1B | -
HMR_1684No6: (No6) | 5.44662e-07 prot_P11766 [extracellular] + pmet_HMR_1684 [cytosol] -> 5beta-cholestane-3alpha,7alpha,26-triol [cytosol] + NAD+ [cytosol] | several | - | ADH5 | -
HMR_1684No7: (No7) | 3.12813e-05 prot_P08319 [extracellular] + pmet_HMR_1684 [cytosol] -> 5beta-cholestane-3alpha,7alpha,26-triol [cytosol] + NAD+ [cytosol] | several | - | ADH4 | -
HMR_1684No8: (No8) | 3.12813e-05 prot_P00326 [extracellular] + pmet_HMR_1684 [cytosol] -> 5beta-cholestane-3alpha,7alpha,26-triol [cytosol] + NAD+ [cytosol] | several | - | ADH1C | -
HMR_1692No1: (No1) | 7.93651e-05 prot_P51648 [extracellular] + pmet_HMR_1692 [cytosol] -> 3alpha,7alpha-dihydroxy-5beta-cholestanate [cytosol] + H+ [cytosol] + NADH [cytosol] | several | - | ALDH3A2 | -
HMR_1692No2: (No2) | 7.93651e-05 prot_P05091 [extracellular] + pmet_HMR_1692 [cytosol] -> 3alpha,7alpha-dihydroxy-5beta-cholestanate [cytosol] + H+ [cytosol] + NADH [cytosol] | several | - | ALDH2 | -
HMR_1692No3: (No3) | 7.93651e-05 prot_P30837 [extracellular] + pmet_HMR_1692 [cytosol] -> 3alpha,7alpha-dihydroxy-5beta-cholestanate [cytosol] + H+ [cytosol] + NADH [cytosol] | several | - | ALDH1B1 | -
HMR_1692No4: (No4) | 7.93651e-05 prot_P49189 [extracellular] + pmet_HMR_1692 [cytosol] -> 3alpha,7alpha-dihydroxy-5beta-cholestanate [cytosol] + H+ [cytosol] + NADH [cytosol] | several | - | ALDH9A1 | -
HMR_1692No5: (No5) | 7.93651e-05 prot_P49419 [extracellular] + pmet_HMR_1692 [cytosol] -> 3alpha,7alpha-dihydroxy-5beta-cholestanate [cytosol] + H+ [cytosol] + NADH [cytosol] | several | - | ALDH7A1 | -
HMR_1694No1: (No1) | 1.87688e-05 prot_P09110 [extracellular] + pmet_HMR_1694 [cytosol] -> 3alpha,7alpha-dihydroxy-5beta-cholestanate [mitochondria] | several | - | ACAA1 | -
HMR_1694No2: (No2) | 1.87688e-05 prot_P55084 [extracellular] + pmet_HMR_1694 [cytosol] -> 3alpha,7alpha-dihydroxy-5beta-cholestanate [mitochondria] | several | - | HADHB | -
HMR_1694No3: (No3) | 1.87688e-05 prot_Q9ULV0 [extracellular] + pmet_HMR_1694 [cytosol] -> 3alpha,7alpha-dihydroxy-5beta-cholestanate [mitochondria] | several | - | MYO5B | -
HMR_1694No4: (No4) | 1.87688e-05 prot_P42765 [extracellular] + pmet_HMR_1694 [cytosol] -> 3alpha,7alpha-dihydroxy-5beta-cholestanate [mitochondria] | several | - | ACAA2 | -
HMR_1697No1: (No1) | 0.000178148 prot_Q9Y2P5 [extracellular] + pmet_HMR_1697 [cytosol] -> 25(R)DHCA-CoA [cytosol] + AMP [cytosol] + PPi [cytosol] | several | - | SLC27A5 | -
HMR_1697No2: (No2) | 0.00957854 prot_O14975 [extracellular] + pmet_HMR_1697 [cytosol] -> 25(R)DHCA-CoA [cytosol] + AMP [cytosol] + PPi [cytosol] | several | - | SLC27A2 | -
HMR_1699No1: (No1) | 0.000178148 prot_Q9Y2P5 [extracellular] + pmet_HMR_1699 [endoplasmic reticulum] -> 25(R)DHCA-CoA [endoplasmic reticulum] + AMP [endoplasmic reticulum] + PPi [endoplasmic reticulum] | several | - | SLC27A5 | -
HMR_1699No2: (No2) | 0.00957854 prot_O14975 [extracellular] + pmet_HMR_1699 [endoplasmic reticulum] -> 25(R)DHCA-CoA [endoplasmic reticulum] + AMP [endoplasmic reticulum] + PPi [endoplasmic reticulum] | several | - | SLC27A2 | -
HMR_1700No1: (No1) | 0.000178148 prot_Q9Y2P5 [extracellular] + pmet_HMR_1700 [peroxisome] -> 25(R)DHCA-CoA [peroxisome] + AMP [peroxisome] + PPi [peroxisome] | several | - | SLC27A5 | -
HMR_1700No2: (No2) | 0.00957854 prot_O14975 [extracellular] + pmet_HMR_1700 [peroxisome] -> 25(R)DHCA-CoA [peroxisome] + AMP [peroxisome] + PPi [peroxisome] | several | - | SLC27A2 | -
HMR_1710No1: (No1) | 1.87688e-05 prot_P09110 [extracellular] + pmet_HMR_1710 [peroxisome] -> chenodeoxycholoyl-CoA [peroxisome] + propanoyl-CoA [peroxisome] | several | - | ACAA1 | -
HMR_1710No2: (No2) | 9.4162e-06 prot_P22307 [extracellular] + pmet_HMR_1710 [peroxisome] -> chenodeoxycholoyl-CoA [peroxisome] + propanoyl-CoA [peroxisome] | several | - | SCP2 | -
HMR_1710No3: (No3) | 1.87688e-05 prot_Q9ULV0 [extracellular] + pmet_HMR_1710 [peroxisome] -> chenodeoxycholoyl-CoA [peroxisome] + propanoyl-CoA [peroxisome] | several | - | MYO5B | -
HMR_1718No1: (No1) | 8.41751e-07 prot_O00154 [extracellular] + pmet_HMR_1718 [cytosol] -> chenodiol [cytosol] + CoA [cytosol] | several | - | ACOT7 | -
HMR_1718No2: (No2) | 8.41751e-07 prot_P49753 [extracellular] + pmet_HMR_1718 [cytosol] -> chenodiol [cytosol] + CoA [cytosol] | several | - | ACOT2 | -
HMR_1718No3: (No3) | 8.41751e-07 prot_Q14032 [extracellular] + pmet_HMR_1718 [cytosol] -> chenodiol [cytosol] + CoA [cytosol] | several | - | BAAT | -
HMR_1718No4: (No4) | 8.41751e-07 prot_Q8N9L9 [extracellular] + pmet_HMR_1718 [cytosol] -> chenodiol [cytosol] + CoA [cytosol] | several | - | ACOT4 | -
HMR_1718No5: (No5) | 8.41751e-07 prot_Q86TX2 [extracellular] + pmet_HMR_1718 [cytosol] -> chenodiol [cytosol] + CoA [cytosol] | several | - | ACOT1 | -
HMR_1718No6: (No6) | 1.59642e-07 prot_Q3I5F7 [extracellular] + pmet_HMR_1718 [cytosol] -> chenodiol [cytosol] + CoA [cytosol] | several | - | ACOT6 | -
HMR_1726No1: (No1) | 0.000178148 prot_Q9Y2P5 [extracellular] + pmet_HMR_1726 [cytosol] -> ATP [cytosol] + chenodiol [cytosol] + CoA [cytosol] | several | - | SLC27A5 | -
HMR_1726No2: (No2) | 0.000231481 prot_O14975 [extracellular] + pmet_HMR_1726 [cytosol] -> ATP [cytosol] + chenodiol [cytosol] + CoA [cytosol] | several | - | SLC27A2 | -
HMR_1727No1: (No1) | 0.000178148 prot_Q9Y2P5 [extracellular] + pmet_HMR_1727 [endoplasmic reticulum] -> ATP [endoplasmic reticulum] + chenodiol [endoplasmic reticulum] + CoA [endoplasmic reticulum] | several | - | SLC27A5 | -
HMR_1727No2: (No2) | 0.000231481 prot_O14975 [extracellular] + pmet_HMR_1727 [endoplasmic reticulum] -> ATP [endoplasmic reticulum] + chenodiol [endoplasmic reticulum] + CoA [endoplasmic reticulum] | several | - | SLC27A2 | -
HMR_1754No1: (No1) | 0.000178148 prot_Q9Y2P5 [extracellular] + pmet_HMR_1754 [cytosol] -> 25(R)TetraHCA-CoA [cytosol] + AMP [cytosol] + H2O [cytosol] + PPi [cytosol] | several | - | SLC27A5 | -
HMR_1754No2: (No2) | 0.00957854 prot_O14975 [extracellular] + pmet_HMR_1754 [cytosol] -> 25(R)TetraHCA-CoA [cytosol] + AMP [cytosol] + H2O [cytosol] + PPi [cytosol] | several | - | SLC27A2 | -
HMR_1756No1: (No1) | 0.000178148 prot_Q9Y2P5 [extracellular] + pmet_HMR_1756 [cytosol] -> 3,7,24THCA-CoA [cytosol] + AMP [cytosol] + H2O [cytosol] + PPi [cytosol] | several | - | SLC27A5 | -
HMR_1756No2: (No2) | 0.00957854 prot_O14975 [extracellular] + pmet_HMR_1756 [cytosol] -> 3,7,24THCA-CoA [cytosol] + AMP [cytosol] + H2O [cytosol] + PPi [cytosol] | several | - | SLC27A2 | -
HMR_1783No1: (No1) | 0.00231481 prot_P14060 [extracellular] + pmet_HMR_1783 [endoplasmic reticulum] -> 7alpha-hydroxycholest-4-en-3-one [endoplasmic reticulum] + H+ [endoplasmic reticulum] + NADH [endoplasmic reticulum] | several | - | HSD3B1 | -
HMR_1783No2: (No2) | 0.00231481 prot_P26439 [extracellular] + pmet_HMR_1783 [endoplasmic reticulum] -> 7alpha-hydroxycholest-4-en-3-one [endoplasmic reticulum] + H+ [endoplasmic reticulum] + NADH [endoplasmic reticulum] | several | - | HSD3B2 | -
HMR_1797No1: (No1) | 1.17702e-05 prot_P05181 [extracellular] + pmet_HMR_1797 [cytosol] -> cholest-5-ene-3beta,7alpha,27-triol [cytosol] + H2O [cytosol] + NADP+ [cytosol] | several | - | CYP2E1 | -
HMR_1797No2: (No2) | 0.00380518 prot_Q02318 [extracellular] + pmet_HMR_1797 [cytosol] -> cholest-5-ene-3beta,7alpha,27-triol [cytosol] + H2O [cytosol] + NADP+ [cytosol] | several | - | CYP27A1 | -
HMR_1798No1: (No1) | 1.17702e-05 prot_P05181 [extracellular] + pmet_HMR_1798 [mitochondria] -> cholest-5-ene-3beta,7alpha,27-triol [mitochondria] + H2O [mitochondria] + NADP+ [mitochondria] | several | - | CYP2E1 | -
HMR_1798No2: (No2) | 0.00380518 prot_Q02318 [extracellular] + pmet_HMR_1798 [mitochondria] -> cholest-5-ene-3beta,7alpha,27-triol [mitochondria] + H2O [mitochondria] + NADP+ [mitochondria] | several | - | CYP27A1 | -
HMR_1802No1: (No1) | 1.17702e-05 prot_P05181 [extracellular] + pmet_HMR_1802 [mitochondria] -> 5beta-cholestane-3alpha,7alpha,12alpha,27-tetraol [mitochondria] + H2O [mitochondria] + NADP+ [mitochondria] | several | - | CYP2E1 | -
HMR_1802No2: (No2) | 0.00380518 prot_Q02318 [extracellular] + pmet_HMR_1802 [mitochondria] -> 5beta-cholestane-3alpha,7alpha,12alpha,27-tetraol [mitochondria] + H2O [mitochondria] + NADP+ [mitochondria] | several | - | CYP27A1 | -
HMR_1804No1: (No1) | 1.17702e-05 prot_P05181 [extracellular] + pmet_HMR_1804 [cytosol] -> 5beta-cholestane-3alpha,7alpha,12alpha,27,27-pentaol [cytosol] + H2O [cytosol] + NADP+ [cytosol] | several | - | CYP2E1 | -
HMR_1804No2: (No2) | 0.00380518 prot_Q02318 [extracellular] + pmet_HMR_1804 [cytosol] -> 5beta-cholestane-3alpha,7alpha,12alpha,27,27-pentaol [cytosol] + H2O [cytosol] + NADP+ [cytosol] | several | - | CYP27A1 | -
HMR_1805No1: (No1) | 1.17702e-05 prot_P05181 [extracellular] + pmet_HMR_1805 [mitochondria] -> 5beta-cholestane-3alpha,7alpha,12alpha,27,27-pentaol [mitochondria] + H2O [mitochondria] + NADP+ [mitochondria] | several | - | CYP2E1 | -
HMR_1805No2: (No2) | 0.00380518 prot_Q02318 [extracellular] + pmet_HMR_1805 [mitochondria] -> 5beta-cholestane-3alpha,7alpha,12alpha,27,27-pentaol [mitochondria] + H2O [mitochondria] + NADP+ [mitochondria] | several | - | CYP27A1 | -
HMR_1813No1: (No1) | 1.55183e-06 prot_Q9BPX1 [extracellular] + pmet_HMR_1813 [endoplasmic reticulum] -> 5beta-cholestane-3alpha,7alpha,12alpha,24s,25-pentol [endoplasmic reticulum] + NADP+ [endoplasmic reticulum] | several | - | HSD17B14 | -
HMR_1813No2: (No2) | 0.0015753 prot_Q9H2F3 [extracellular] + pmet_HMR_1813 [endoplasmic reticulum] -> 5beta-cholestane-3alpha,7alpha,12alpha,24s,25-pentol [endoplasmic reticulum] + NADP+ [endoplasmic reticulum] | several | - | HSD3B7 | -
HMR_1813No3: (No3) | 1.55183e-06 prot_Q13268 [extracellular] + pmet_HMR_1813 [endoplasmic reticulum] -> 5beta-cholestane-3alpha,7alpha,12alpha,24s,25-pentol [endoplasmic reticulum] + NADP+ [endoplasmic reticulum] | several | - | DHRS2 | -
HMR_1813No4: (No4) | 1.55183e-06 prot_Q9BUP3 [extracellular] + pmet_HMR_1813 [endoplasmic reticulum] -> 5beta-cholestane-3alpha,7alpha,12alpha,24s,25-pentol [endoplasmic reticulum] + NADP+ [endoplasmic reticulum] | several | - | HTATIP2 | -
HMR_1813No5: (No5) | 0.505051 prot_Q8IZV5 [extracellular] + pmet_HMR_1813 [endoplasmic reticulum] -> 5beta-cholestane-3alpha,7alpha,12alpha,24s,25-pentol [endoplasmic reticulum] + NADP+ [endoplasmic reticulum] | several | - | RDH10 | -
HMR_1813No6: (No6) | 1.55183e-06 prot_Q5I0G3 [extracellular] + pmet_HMR_1813 [endoplasmic reticulum] -> 5beta-cholestane-3alpha,7alpha,12alpha,24s,25-pentol [endoplasmic reticulum] + NADP+ [endoplasmic reticulum] | several | - | MDH1B | -
HMR_1813No7: (No7) | 1.55183e-06 prot_Q96NR8 [extracellular] + pmet_HMR_1813 [endoplasmic reticulum] -> 5beta-cholestane-3alpha,7alpha,12alpha,24s,25-pentol [endoplasmic reticulum] + NADP+ [endoplasmic reticulum] | several | - | RDH12 | -
HMR_1813No8: (No8) | 1.55183e-06 prot_Q8N4T8 [extracellular] + pmet_HMR_1813 [endoplasmic reticulum] -> 5beta-cholestane-3alpha,7alpha,12alpha,24s,25-pentol [endoplasmic reticulum] + NADP+ [endoplasmic reticulum] | several | - | CBR4 | -
HMR_1813No9: (No9) | 1.55183e-06 prot_Q13363 [extracellular] + pmet_HMR_1813 [endoplasmic reticulum] -> 5beta-cholestane-3alpha,7alpha,12alpha,24s,25-pentol [endoplasmic reticulum] + NADP+ [endoplasmic reticulum] | several | - | CTBP1 | -
HMR_1813No10: (No10) | 1.55183e-06 prot_Q8NBN7 [extracellular] + pmet_HMR_1813 [endoplasmic reticulum] -> 5beta-cholestane-3alpha,7alpha,12alpha,24s,25-pentol [endoplasmic reticulum] + NADP+ [endoplasmic reticulum] | several | - | RDH13 | -
HMR_1813No11: (No11) | 0.000548246 prot_Q9BUT1 [extracellular] + pmet_HMR_1813 [endoplasmic reticulum] -> 5beta-cholestane-3alpha,7alpha,12alpha,24s,25-pentol [endoplasmic reticulum] + NADP+ [endoplasmic reticulum] | several | - | BDH2 | -
HMR_1813No12: (No12) | 1.55183e-06 prot_Q7Z5J1 [extracellular] + pmet_HMR_1813 [endoplasmic reticulum] -> 5beta-cholestane-3alpha,7alpha,12alpha,24s,25-pentol [endoplasmic reticulum] + NADP+ [endoplasmic reticulum] | several | - | HSD11B1L | -
HMR_1813No13: (No13) | 1.55183e-06 prot_Q8NEX9 [extracellular] + pmet_HMR_1813 [endoplasmic reticulum] -> 5beta-cholestane-3alpha,7alpha,12alpha,24s,25-pentol [endoplasmic reticulum] + NADP+ [endoplasmic reticulum] | several | - | SDR9C7 | -
HMR_1813No14: (No14) | 0.0138889 prot_Q8N3Y7 [extracellular] + pmet_HMR_1813 [endoplasmic reticulum] -> 5beta-cholestane-3alpha,7alpha,12alpha,24s,25-pentol [endoplasmic reticulum] + NADP+ [endoplasmic reticulum] | several | - | SDR16C5 | -
HMR_1813No15: (No15) | 1.55183e-06 prot_P80365 [extracellular] + pmet_HMR_1813 [endoplasmic reticulum] -> 5beta-cholestane-3alpha,7alpha,12alpha,24s,25-pentol [endoplasmic reticulum] + NADP+ [endoplasmic reticulum] | several | - | HSD11B2 | -
HMR_1813No16: (No16) | 1.55183e-06 prot_A6NKP2 [extracellular] + pmet_HMR_1813 [endoplasmic reticulum] -> 5beta-cholestane-3alpha,7alpha,12alpha,24s,25-pentol [endoplasmic reticulum] + NADP+ [endoplasmic reticulum] | several | - | SDR42E2 | -
HMR_1813No17: (No17) | 1.55183e-06 prot_Q8WUS8 [extracellular] + pmet_HMR_1813 [endoplasmic reticulum] -> 5beta-cholestane-3alpha,7alpha,12alpha,24s,25-pentol [endoplasmic reticulum] + NADP+ [endoplasmic reticulum] | several | - | SDR42E1 | -
HMR_1813No18: (No18) | 1.55183e-06 prot_Q9NZC7 [extracellular] + pmet_HMR_1813 [endoplasmic reticulum] -> 5beta-cholestane-3alpha,7alpha,12alpha,24s,25-pentol [endoplasmic reticulum] + NADP+ [endoplasmic reticulum] | several | - | WWOX | -
HMR_1813No19: (No19) | 0.00019425 prot_Q04828 [extracellular] + pmet_HMR_1813 [endoplasmic reticulum] -> 5beta-cholestane-3alpha,7alpha,12alpha,24s,25-pentol [endoplasmic reticulum] + NADP+ [endoplasmic reticulum] | several | - | AKR1C1 | -
HMR_1813No20: (No20) | 5.77741e-08 prot_P11766 [extracellular] + pmet_HMR_1813 [endoplasmic reticulum] -> 5beta-cholestane-3alpha,7alpha,12alpha,24s,25-pentol [endoplasmic reticulum] + NADP+ [endoplasmic reticulum] | several | - | ADH5 | -
HMR_1813No21: (No21) | 1.55183e-06 prot_O60218 [extracellular] + pmet_HMR_1813 [endoplasmic reticulum] -> 5beta-cholestane-3alpha,7alpha,12alpha,24s,25-pentol [endoplasmic reticulum] + NADP+ [endoplasmic reticulum] | several | - | AKR1B10 | -
HMR_1813No22: (No22) | 4.78927e-05 prot_Q8NBQ5 [extracellular] + pmet_HMR_1813 [endoplasmic reticulum] -> 5beta-cholestane-3alpha,7alpha,12alpha,24s,25-pentol [endoplasmic reticulum] + NADP+ [endoplasmic reticulum] | several | - | HSD17B11 | -
HMR_1813No23: (No23) | 0.0036075 prot_P17516 [extracellular] + pmet_HMR_1813 [endoplasmic reticulum] -> 5beta-cholestane-3alpha,7alpha,12alpha,24s,25-pentol [endoplasmic reticulum] + NADP+ [endoplasmic reticulum] | several | - | AKR1C4 | -
HMR_1813No24: (No24) | 4.78927e-05 prot_Q92506 [extracellular] + pmet_HMR_1813 [endoplasmic reticulum] -> 5beta-cholestane-3alpha,7alpha,12alpha,24s,25-pentol [endoplasmic reticulum] + NADP+ [endoplasmic reticulum] | several | - | HSD17B8 | -
HMR_1813No25: (No25) | 4.78927e-05 prot_C9JRZ8 [extracellular] + pmet_HMR_1813 [endoplasmic reticulum] -> 5beta-cholestane-3alpha,7alpha,12alpha,24s,25-pentol [endoplasmic reticulum] + NADP+ [endoplasmic reticulum] | several | - | AKR1B15 | -
HMR_1813No26: (No26) | 1.55183e-06 prot_Q9HBH5 [extracellular] + pmet_HMR_1813 [endoplasmic reticulum] -> 5beta-cholestane-3alpha,7alpha,12alpha,24s,25-pentol [endoplasmic reticulum] + NADP+ [endoplasmic reticulum] | several | - | RDH14 | -
HMR_1832No1: (No1) | 0.000178148 prot_Q9Y2P5 [extracellular] + pmet_HMR_1832 [cytosol] -> AMP [cytosol] + deoxycholoyl-CoA [cytosol] + PPi [cytosol] | several | - | SLC27A5 | -
HMR_1832No2: (No2) | 0.00957854 prot_O14975 [extracellular] + pmet_HMR_1832 [cytosol] -> AMP [cytosol] + deoxycholoyl-CoA [cytosol] + PPi [cytosol] | several | - | SLC27A2 | -
HMR_1833No1: (No1) | 0.000178148 prot_Q9Y2P5 [extracellular] + pmet_HMR_1833 [endoplasmic reticulum] -> AMP [endoplasmic reticulum] + deoxycholoyl-CoA [endoplasmic reticulum] + PPi [endoplasmic reticulum] | several | - | SLC27A5 | -
HMR_1833No2: (No2) | 0.00957854 prot_O14975 [extracellular] + pmet_HMR_1833 [endoplasmic reticulum] -> AMP [endoplasmic reticulum] + deoxycholoyl-CoA [endoplasmic reticulum] + PPi [endoplasmic reticulum] | several | - | SLC27A2 | -
HMR_3799No1: (No1) | 8.41751e-07 prot_O00154 [extracellular] + pmet_HMR_3799 [mitochondria] -> CoA [mitochondria] + propanoate [mitochondria] | several | - | ACOT7 | -
HMR_3799No2: (No2) | 8.41751e-07 prot_P49753 [extracellular] + pmet_HMR_3799 [mitochondria] -> CoA [mitochondria] + propanoate [mitochondria] | several | - | ACOT2 | -
HMR_3799No3: (No3) | 8.41751e-07 prot_Q14032 [extracellular] + pmet_HMR_3799 [mitochondria] -> CoA [mitochondria] + propanoate [mitochondria] | several | - | BAAT | -
HMR_3799No4: (No4) | 8.41751e-07 prot_Q8N9L9 [extracellular] + pmet_HMR_3799 [mitochondria] -> CoA [mitochondria] + propanoate [mitochondria] | several | - | ACOT4 | -
HMR_3799No5: (No5) | 8.41751e-07 prot_Q86TX2 [extracellular] + pmet_HMR_3799 [mitochondria] -> CoA [mitochondria] + propanoate [mitochondria] | several | - | ACOT1 | -
HMR_3799No6: (No6) | 1.59642e-07 prot_Q3I5F7 [extracellular] + pmet_HMR_3799 [mitochondria] -> CoA [mitochondria] + propanoate [mitochondria] | several | - | ACOT6 | -
HMR_3910No1: (No1) | 3.6075e-05 prot_Q99259 [extracellular] + pmet_HMR_3910 [cytosol] -> CO2 [cytosol] + hypotaurine [cytosol] | several | - | GAD1 | -
HMR_3910No2: (No2) | 3.6075e-05 prot_Q05329 [extracellular] + pmet_HMR_3910 [cytosol] -> CO2 [cytosol] + hypotaurine [cytosol] | several | - | GAD2 | -
HMR_3910No3: (No3) | pmet_HMR_3910 [cytosol] + 4.74024e-05 prot_Q9Y600 [extracellular] -> CO2 [cytosol] + hypotaurine [cytosol] | several | - | CSAD | -
HMR_8065No1: (No1) | 3.6075e-05 prot_Q99259 [extracellular] + pmet_HMR_8065 [cytosol] -> CO2 [cytosol] + taurine [cytosol] | several | - | GAD1 | -
HMR_8065No2: (No2) | 3.6075e-05 prot_Q05329 [extracellular] + pmet_HMR_8065 [cytosol] -> CO2 [cytosol] + taurine [cytosol] | several | - | GAD2 | -
HMR_8065No3: (No3) | 4.74024e-05 prot_Q9Y600 [extracellular] + pmet_HMR_8065 [cytosol] -> CO2 [cytosol] + taurine [cytosol] | several | - | CSAD | -
HMR_1848No1: (No1) | 0.000178148 prot_Q9Y2P5 [extracellular] + pmet_HMR_1848 [endoplasmic reticulum] -> ATP [endoplasmic reticulum] + cholate [endoplasmic reticulum] + CoA [endoplasmic reticulum] | several | - | SLC27A5 | -
HMR_1848No2: (No2) | 0.000231481 prot_O14975 [extracellular] + pmet_HMR_1848 [endoplasmic reticulum] -> ATP [endoplasmic reticulum] + cholate [endoplasmic reticulum] + CoA [endoplasmic reticulum] | several | - | SLC27A2 | -
HMR_8262No1: (No1) | 2.65583e-08 prot_P19526 [extracellular] + pmet_HMR_8262 [Golgi apparatus] -> GDP [Golgi apparatus] + type I H glycolipid [Golgi apparatus] | several | - | FUT1 | -
HMR_8262No2: (No2) | 0.0396825 prot_Q10981 [extracellular] + pmet_HMR_8262 [Golgi apparatus] -> GDP [Golgi apparatus] + type I H glycolipid [Golgi apparatus] | several | - | FUT2 | -
HMR_8264No1: (No1) | 3.46356e-05 prot_Q11128 [extracellular] + pmet_HMR_8264 [Golgi apparatus] -> fucacgalfucgalacglcgalgluside heparan sulfate [Golgi apparatus] + GDP [Golgi apparatus] | several | - | FUT5 | -
HMR_8264No2: (No2) | 3.46356e-05 prot_P51993 [extracellular] + pmet_HMR_8264 [Golgi apparatus] -> fucacgalfucgalacglcgalgluside heparan sulfate [Golgi apparatus] + GDP [Golgi apparatus] | several | - | FUT6 | -
HMR_8264No3: (No3) | 3.46356e-05 prot_P21217 [extracellular] + pmet_HMR_8264 [Golgi apparatus] -> fucacgalfucgalacglcgalgluside heparan sulfate [Golgi apparatus] + GDP [Golgi apparatus] | several | - | FUT3 | -
HMR_8268No1: (No1) | 3.46356e-05 prot_Q11128 [extracellular] + pmet_HMR_8268 [Golgi apparatus] -> fucgalfucgalacglcgalgluside heparan sulfate [Golgi apparatus] + GDP [Golgi apparatus] | several | - | FUT5 | -
HMR_8268No2: (No2) | 3.46356e-05 prot_P51993 [extracellular] + pmet_HMR_8268 [Golgi apparatus] -> fucgalfucgalacglcgalgluside heparan sulfate [Golgi apparatus] + GDP [Golgi apparatus] | several | - | FUT6 | -
HMR_8268No3: (No3) | 3.46356e-05 prot_P21217 [extracellular] + pmet_HMR_8268 [Golgi apparatus] -> fucgalfucgalacglcgalgluside heparan sulfate [Golgi apparatus] + GDP [Golgi apparatus] | several | - | FUT3 | -
HMR_8271No1: (No1) | 3.46356e-05 prot_Q11128 [extracellular] + pmet_HMR_8271 [Golgi apparatus] -> GDP [Golgi apparatus] + glycolipid [Golgi apparatus] | several | - | FUT5 | -
HMR_8271No2: (No2) | 3.46356e-05 prot_P51993 [extracellular] + pmet_HMR_8271 [Golgi apparatus] -> GDP [Golgi apparatus] + glycolipid [Golgi apparatus] | several | - | FUT6 | -
HMR_8271No3: (No3) | 3.46356e-05 prot_P21217 [extracellular] + pmet_HMR_8271 [Golgi apparatus] -> GDP [Golgi apparatus] + glycolipid [Golgi apparatus] | several | - | FUT3 | -
HMR_8274No1: (No1) | 3.46356e-05 prot_Q11128 [extracellular] + pmet_HMR_8274 [Golgi apparatus] -> GDP [Golgi apparatus] + glycolipid [Golgi apparatus] | several | - | FUT5 | -
HMR_8274No2: (No2) | 3.46356e-05 prot_P51993 [extracellular] + pmet_HMR_8274 [Golgi apparatus] -> GDP [Golgi apparatus] + glycolipid [Golgi apparatus] | several | - | FUT6 | -
HMR_8274No3: (No3) | 3.46356e-05 prot_P21217 [extracellular] + pmet_HMR_8274 [Golgi apparatus] -> GDP [Golgi apparatus] + glycolipid [Golgi apparatus] | several | - | FUT3 | -
HMR_8280No1: (No1) | 2.65583e-08 prot_P19526 [extracellular] + pmet_HMR_8280 [Golgi apparatus] -> GDP [Golgi apparatus] + type II H glycolipid [Golgi apparatus] | several | - | FUT1 | -
HMR_8280No2: (No2) | 0.0396825 prot_Q10981 [extracellular] + pmet_HMR_8280 [Golgi apparatus] -> GDP [Golgi apparatus] + type II H glycolipid [Golgi apparatus] | several | - | FUT2 | -
HMR_8286No1: (No1) | 2.65583e-08 prot_P19526 [extracellular] + pmet_HMR_8286 [Golgi apparatus] -> GDP [Golgi apparatus] + type III H glycolipid [Golgi apparatus] | several | - | FUT1 | -
HMR_8286No2: (No2) | 0.0396825 prot_Q10981 [extracellular] + pmet_HMR_8286 [Golgi apparatus] -> GDP [Golgi apparatus] + type III H glycolipid [Golgi apparatus] | several | - | FUT2 | -
HMR_8291No1: (No1) | 2.65583e-08 prot_P19526 [extracellular] + pmet_HMR_8291 [Golgi apparatus] -> GDP [Golgi apparatus] + VI2Fuc-nLc6 [Golgi apparatus] | several | - | FUT1 | -
HMR_8291No2: (No2) | 0.0396825 prot_Q10981 [extracellular] + pmet_HMR_8291 [Golgi apparatus] -> GDP [Golgi apparatus] + VI2Fuc-nLc6 [Golgi apparatus] | several | - | FUT2 | -
HMR_8294No1: (No1) | 2.65583e-08 prot_P19526 [extracellular] + pmet_HMR_8294 [Golgi apparatus] -> fucgalacgalfucgalacglcgal14acglcgalgluside heparan sulfate [Golgi apparatus] + GDP [Golgi apparatus] | several | - | FUT1 | -
HMR_8294No2: (No2) | 0.0396825 prot_Q10981 [extracellular] + pmet_HMR_8294 [Golgi apparatus] -> fucgalacgalfucgalacglcgal14acglcgalgluside heparan sulfate [Golgi apparatus] + GDP [Golgi apparatus] | several | - | FUT2 | -
HMR_8301No1: (No1) | 2.65583e-08 prot_P19526 [extracellular] + pmet_HMR_8301 [Golgi apparatus] -> fucfucgalacglcgalacglcgal14acglcgalgluside heparan sulfate [Golgi apparatus] + 2 GDP [Golgi apparatus] | several | - | FUT1 | -
HMR_8301No2: (No2) | 0.0793651 prot_Q10981 [extracellular] + pmet_HMR_8301 [Golgi apparatus] -> fucfucgalacglcgalacglcgal14acglcgalgluside heparan sulfate [Golgi apparatus] + 2 GDP [Golgi apparatus] | several | - | FUT2 | -
HMR_8318No1: (No1) | 0.00047081 prot_Q11206 [extracellular] + pmet_HMR_8318 [Golgi apparatus] -> acngalacglcgalgluside heparan sulfate [Golgi apparatus] + CMP [Golgi apparatus] | several | - | ST3GAL4 | -
HMR_8318No2: (No2) | 8.68056e-06 prot_Q11203 [extracellular] + pmet_HMR_8318 [Golgi apparatus] -> acngalacglcgalgluside heparan sulfate [Golgi apparatus] + CMP [Golgi apparatus] | several | - | ST3GAL3 | -
HMR_0712No1: (No1) | 4.76463e-06 prot_O75874 [extracellular] + pmet_HMR_0712 [peroxisome] -> AKG [peroxisome] + CO2 [peroxisome] + H+ [peroxisome] + NADPH [peroxisome] | several | - | IDH1 | -
HMR_0712No2: (No2) | 4.76463e-06 prot_P48735 [extracellular] + pmet_HMR_0712 [peroxisome] -> AKG [peroxisome] + CO2 [peroxisome] + H+ [peroxisome] + NADPH [peroxisome] | several | - | IDH2 | -
HMR_3992No1: (No1) | pmet_HMR_3992 [cytosol] + 9.25926e-07 prot_Q7L1T6 [extracellular] -> 2 ferrocytochrome B5 [cytosol] + NAD+ [cytosol] | several | - | CYB5R4 | -
HMR_3992No2: (No2) | pmet_HMR_3992 [cytosol] + 9.25926e-07 prot_P00387 [extracellular] -> 2 ferrocytochrome B5 [cytosol] + NAD+ [cytosol] | several | - | CYB5R3 | -
HMR_3992No3: (No3) | pmet_HMR_3992 [cytosol] + 9.25926e-07 prot_Q9UHQ9 [extracellular] -> 2 ferrocytochrome B5 [cytosol] + NAD+ [cytosol] | several | - | CYB5R1 | -
HMR_3992No4: (No4) | pmet_HMR_3992 [cytosol] + 9.25926e-07 prot_Q6BCY4 [extracellular] -> 2 ferrocytochrome B5 [cytosol] + NAD+ [cytosol] | several | - | CYB5R2 | -
HMR_3992No5: (No5) | pmet_HMR_3992 [cytosol] + 9.25926e-07 prot_Q6IPT4 [extracellular] -> 2 ferrocytochrome B5 [cytosol] + NAD+ [cytosol] | several | - | CYB5R5 | -
HMR_4252No1: (No1) | 9.61169e-07 prot_P15309 [extracellular] + pmet_HMR_4252 [cytosol] -> nicotinate D-ribonucleoside [cytosol] + Pi [cytosol] | several | - | ACP3 | -
HMR_4252No2: (No2) | 9.61169e-07 prot_P49902 [extracellular] + pmet_HMR_4252 [cytosol] -> nicotinate D-ribonucleoside [cytosol] + Pi [cytosol] | several | - | NT5C2 | -
HMR_4252No3: (No3) | 9.61169e-07 prot_Q9BXI3 [extracellular] + pmet_HMR_4252 [cytosol] -> nicotinate D-ribonucleoside [cytosol] + Pi [cytosol] | several | - | NT5C1A | -
HMR_4252No4: (No4) | 9.61169e-07 prot_Q9H0P0 [extracellular] + pmet_HMR_4252 [cytosol] -> nicotinate D-ribonucleoside [cytosol] + Pi [cytosol] | several | - | NT5C3A | -
HMR_4252No5: (No5) | 2.86074e-07 prot_Q8TCD5 [extracellular] + pmet_HMR_4252 [cytosol] -> nicotinate D-ribonucleoside [cytosol] + Pi [cytosol] | several | - | NT5C | -
HMR_4252No6: (No6) | 9.61169e-07 prot_P21589 [extracellular] + pmet_HMR_4252 [cytosol] -> nicotinate D-ribonucleoside [cytosol] + Pi [cytosol] | several | - | NT5E | -
HMR_4252No7: (No7) | 9.61169e-07 prot_Q969T7 [extracellular] + pmet_HMR_4252 [cytosol] -> nicotinate D-ribonucleoside [cytosol] + Pi [cytosol] | several | - | NT5C3B | -
HMR_4252No8: (No8) | 2.86074e-07 prot_Q9NYW8 [extracellular] + pmet_HMR_4252 [cytosol] -> nicotinate D-ribonucleoside [cytosol] + Pi [cytosol] | several | - | RBAK | -
HMR_4252No9: (No9) | 9.61169e-07 prot_Q96P26 [extracellular] + pmet_HMR_4252 [cytosol] -> nicotinate D-ribonucleoside [cytosol] + Pi [cytosol] | several | - | NT5C1B | -
HMR_4252No10: (No10) | 2.86074e-07 prot_Q9NPB1 [extracellular] + pmet_HMR_4252 [cytosol] -> nicotinate D-ribonucleoside [cytosol] + Pi [cytosol] | several | - | NT5M | -
HMR_4255No1: (No1) | pmet_HMR_4255 [cytosol] + 0.237417 prot_Q9BQG2 [extracellular] -> AMP [cytosol] + nicotinate ribonucleotide [cytosol] | several | - | NUDT12 | -
HMR_4255No2: (No2) | 4.2735e-07 prot_O14638 [extracellular] + pmet_HMR_4255 [cytosol] -> AMP [cytosol] + nicotinate ribonucleotide [cytosol] | several | - | ENPP3 | -
HMR_4255No3: (No3) | 4.2735e-07 prot_P22413 [extracellular] + pmet_HMR_4255 [cytosol] -> AMP [cytosol] + nicotinate ribonucleotide [cytosol] | several | - | ENPP1 | -
HMR_4257No1: (No1) | pmet_HMR_4257 [cytosol] + 5.15358e-06 prot_Q9BZQ4 [extracellular] -> deamido-NAD [cytosol] + PPi [cytosol] | several | - | NMNAT2 | -